One subsystem of AGORA 1.03 Serratia marcescens Db11, a genome-scale metabolic model of Serratia marcescens Db11: 17 reactions and 12 genes.

1. Cytosine Deaminase, EC 3.5.4.1
   cytosine + H2O + H+ → Ammonium + uracil  (cytosol)
   Genes: g.245248.CDS.3982

2. Pyrimidine-Nucleoside Phosphorylase (Uracil), EC 2.4.2.2, 2.4.2.3
   phosphate + Uridine ⇌ alpha-D-Ribose 1-phosphate + uracil  (cytosol)
   Genes: g.245248.CDS.4289

3. dCTP aminohydrolase (dUMP-forming)
   dCTP + 2 H2O → dUMP + Ammonium + Diphosphate  (cytosol)
   Genes: g.245248.CDS.172

4. 5-Nucleotidase (dUMP), EC 3.1.3.5, 3.1.3.89
   dUMP + H2O → Deoxyuridine + phosphate  (cytosol)
   Genes: (g.245248.CDS.415 or g.245248.CDS.157) or g.245248.CDS.889

5. Dihydropyrimidinase (5, 6-Dihydrouracil), EC 3.5.2.2
   5,6-dihydrouracil + H2O → N-carbamoyl-beta-alaninate + H+  (cytosol)
   Genes: g.245248.CDS.1397

6. B-Ureidopropionase, EC 3.5.1.6
   N-carbamoyl-beta-alaninate + H2O + 2 H+ → beta-alanine + CO2 + Ammonium  (cytosol)
   Genes: g.245248.CDS.1465

7. Dihydropyrimidinase (Dihydrothymine), EC 3.5.2.2
   5,6-dihydrothymine + H2O → 3-Ureidoisobutyrate + H+  (cytosol)
   Genes: g.245248.CDS.1397

8. Beta-Ureidopropionase (D-3-Amino-Isobutanoate Forming)
   3-Ureidoisobutyrate + H2O + 2 H+ → D-3-Amino-isobutanoate + CO2 + Ammonium  (cytosol)
   Genes: g.245248.CDS.1465

9. DUTP Diphosphatase, EC 3.6.1.-, 3.6.1.23, 3.6.1.9
   dUTP + H2O → dUMP + H+ + Diphosphate  (cytosol)
   Genes: g.245248.CDS.4469 or g.245248.CDS.3211

10. 5-Methylcytosine aminohydrolase
   5-Methylcytosine + H2O + H+ → Ammonium + Thymine  (cytosol)
   Genes: g.245248.CDS.3982

11. Thymidine Phosphorylase, EC 2.4.2.2, 2.4.2.4
   phosphate + Thymidine ⇌ 2-Deoxy-D-ribose 1-phosphate + Thymine  (cytosol)
   Genes: g.245248.CDS.4471

12. 5-Nucleotidase (UMP), EC 3.1.3.5
   H2O + UMP → phosphate + Uridine  (cytosol)
   Genes: g.245248.CDS.415 or g.245248.CDS.157

13. 5-Nucleotidase (dCMP), EC 3.1.3.5, 3.1.3.89
   dCMP + H2O → Deoxycytidine + phosphate  (cytosol)
   Genes: g.245248.CDS.415 or g.245248.CDS.157

14. Deoxycytidine Deaminase, EC 3.5.4.5
   Deoxycytidine + H2O + H+ → Deoxyuridine + Ammonium  (cytosol)
   Genes: g.245248.CDS.172 or g.245248.CDS.987

15. 5-Nucleotidase (CMP), EC 3.1.3.5, 3.1.3.91
   CMP + H2O → Cytidine + phosphate  (cytosol)
   Genes: g.245248.CDS.415 or g.245248.CDS.157

16. Cytidine Deaminase, EC 3.5.4.5
   Cytidine + H2O + H+ → Ammonium + Uridine  (cytosol)
   Genes: g.245248.CDS.172 or g.245248.CDS.987

17. 5-Nucleotidase (dTMP), EC 3.1.3.35, 3.1.3.5, 3.1.3.89
   dTMP + H2O → phosphate + Thymidine  (cytosol)
   Genes: g.245248.CDS.415 or g.245248.CDS.157

Subsystem: Pyrimidine catabolism